Cardiolipin Biosynthesis CL(10:0/14:1(11Z)/15:0/23:1(9Z)) (SMP0003500, PW004298)

Organism: Saccharomyces cerevisiae
Category: Metabolite Pathway / Metabolic

Description
The biosynthesis of cardiolipin (CL) begins in the endoplasmic reticulum. Glycerone phosphate interacts with an NADPH resulting in the release of NADP and glycerol 3-phosphate. Glycerol 3-phosphate reacts with glycerol-3-phosphate O-acyltransferase resulting in the release of 1-acyl-sn-glycerol 3-phosphate (lysophosphatidic acid or LysoPA). The resulting compound reacts with an acyl-CoA via lysophosphatidate acyltransferase, resulting in the release of a phosphatidic acid (PA or 1,2-diacyl-sn-glycerol 3-phosphate). Phosphatidic acid is transported to the mitochondrial outer membrane. Once in, it gets transported into the mitochondrial inner membrane. The phosphatidic acid reacts with cytidine triphosphate through a phosphatidate cytidyltransferase resulting in the release of a CDP-diacylglycerol (CDP-DG). The resulting compound reacts with a glycerol 3-phosphate through a CDP-diacylglycerol-glycerol-3-phosphate 3-phosphatidyltransferase resulting in the release of cytidine monophosphate and phosphatidylglycerophosphate (PGP). PGP reacts with phosphatidylglycerophosphatase GEP4 resulting in the release of phosphatidylglycerol (PG). PG reacts with a CDP-DG through a cardiolipin synthase resulting in the release of CL and cytidine monophosphate. Cardiolipin remodelling begins with the removal of an acyl chain to form 1-monolysocardiolipin (1-MLCL) via the lipase Cld1p. This is followed by the enzyme Taz1p transferring an acyl chain from a phospholipid (e.g. phosphatidylcholine) to reform cardiolipin.

Reactions and transport
1. Hydrogen Ion + Glycerone phosphate + NADPH => NADP + Glycerol 3-phosphate
2. (2E)-Hexadecenoyl-CoA + Glycerol 3-phosphate => Coenzyme A + 1-palmitoylglycerol 3-phosphate; enzyme: Glycerol-3-phosphate O-acyltransferase (GPT2, SCT1)
3. Palmityl-CoA + 1-palmitoylglycerol 3-phosphate => Coenzyme A + PA(10:0/14:1(11Z)); enzyme: oleoyl-CoA: lysophosphatidate acyltransferase (LOA1, ALE1, TGL4, SLC1, TGL5)
4. Transport: PA(10:0/14:1(11Z)) [Endoplasmic Reticulum] => PA(10:0/14:1(11Z)) [Mitochondrial Outer Membrane]; transporter: ERMES COMPLEX (MMM1, MDM12, MDM10, MDM34)
5. Transport: PA(10:0/14:1(11Z)) [Mitochondrial Outer Membrane] => PA(10:0/14:1(11Z)) [Inner Membrane]; transporter: Ups1/Mdm35p heterodimer (UPS1, MDM35)
6. Cytidine triphosphate + Hydrogen Ion + PA(10:0/14:1(11Z)) => CDP-DG(10:0/14:1(11Z)) + Pyrophosphate; enzyme: Phosphatidate cytidylyltransferase (CDS1, TAM41); EC 2.7.7.41
7. CDP-DG(10:0/14:1(11Z)) + Glycerol 3-phosphate => Cytidine monophosphate + PGP(16:0/16:0) + Hydrogen Ion; enzyme: CDP-diacylglycerol--glycerol-3-phosphate 3-phosphatidyltransferase (PGS1); EC 2.7.8.5
8. Water + PGP(16:0/16:0) => PG(16:0/16:0) + Phosphate; enzyme: Phosphatidylglycerophosphatase GEP4, mitochondrial (GEP4); EC 3.1.3.27
9. PG(16:0/16:0) + CDP-DG(15:0/23:1(9Z)) => Cytidine monophosphate + CL(10:0/14:1(11Z)/15:0/23:1(9Z)) + Hydrogen Ion; enzyme: Cardiolipin synthase (CMP-forming) (CRD1); EC 2.7.8.41
10. CL(10:0/14:1(11Z)/15:0/23:1(9Z)) => CL(10:0/14:1(11Z)/15:0/23:1(9Z)) (the change is not specified)
11. CL(10:0/14:1(11Z)/15:0/23:1(9Z)) => 1-MLCL(0:0/16:0/16:0/16:0); enzyme: lipase Cldp1 (CENPK1137D_3078)
12. 1-MLCL(0:0/16:0/16:0/16:0) => 2-MLCL(16:0/16:0/16:0/0:0)
13. 2-MLCL(16:0/16:0/16:0/0:0) => 2-MLCL(16:0/16:0/16:0/0:0) (the change is not specified)
14. 2-MLCL(16:0/16:0/16:0/0:0) => CL(10:0/14:1(11Z)/15:0/23:1(9Z)); enzyme: transacylase Taz1p (CENPK1137D_1833)

Proteins
Glycerol-3-phosphate O-acyltransferase 2 (GPT2, P36148); Glycerol-3-phosphate O-acyltransferase 1 (SCT1, P32784); acyl-CoA:lyso-phospholipid acyltransferase (ALE1, Q08548); Probable 1-acyl-sn-glycerol-3-phosphate acyltransferase (SLC1, P33333); Lipase 4 (TGL4, P36165); Lysophosphatidic acid:oleoyl-CoA acyltransferase 1 (LOA1, Q06508); Lipase 5 (TGL5, Q12043); CDP-diacylglycerol--glycerol-3-phosphate 3-phosphatidyltransferase (PGS1, P25578); Phosphatidate cytidylyltransferase, mitochondrial (TAM41, P53230); Phosphatidylglycerophosphatase GEP4, mitochondrial (GEP4, P38812); Protein UPS1, mitochondrial (UPS1, Q05776); Mitochondrial distribution and morphology protein 34 (MDM34, P53083); Phosphatidate cytidylyltransferase (CDS1, P38221); Mitochondrial distribution and morphology protein 35 (MDM35, O60200); Maintenance of mitochondrial morphology protein 1 (MMM1, P41800); Mitochondrial distribution and morphology protein 10 (MDM10, P18409); Mitochondrial distribution and morphology protein 12 (MDM12, Q92328); Cardiolipin synthase (CMP-forming) (CRD1, Q07560); lipase Cldp1 (CENPK1137D_3078, N1P9W4); transacylase Taz1p (CENPK1137D_1833, N1NWI7)

Metabolites
(2E)-Hexadecenoyl-CoA; 1-MLCL(0:0/16:0/16:0/16:0); 1-palmitoylglycerol 3-phosphate; 2-MLCL(16:0/16:0/16:0/0:0); CDP-DG(10:0/14:1(11Z)); CDP-DG(15:0/23:1(9Z)); CL(10:0/14:1(11Z)/15:0/23:1(9Z)); Coenzyme A; Cytidine monophosphate; Cytidine triphosphate; Glycerol 3-phosphate; Glycerone phosphate; Hydrogen Ion; NADP; NADPH; PA(10:0/14:1(11Z)); PG(16:0/16:0); PGP(16:0/16:0); Palmityl-CoA; Phosphate; Pyrophosphate; Water

References
PMID 8196651, PMID 7961476, PMID 15210723, PMID 7476212, PMID 8789261, PMID 9169874, PMID 11544256, PMID 8196765, PMID 24374639, PMID 7608137, PMID 1332308, PMID 8972579, PMID 8203164